220927.3 (emmamglass/ProbioticsAndWomensHealth): Lysine degradation
Organism: Mycobacterium saskatchewanense
6 reactions and 16 genes.
The model file names no subsystems; reactions are grouped by the subsystem or pathway that their identifiers have in BiGG, VMH, KEGG or MetaCyc, so a group may be only a fragment of its pathway.
The model names genes by KEGG entries, such as mchi:AN480_25220. These are probably homologs, not this organism's own genes.

- 5-Oxopentanoate + H2O + NAD <-> Glutarate + NADH + 2 H+ in the cytosol. glutarate-semialdehyde:NAD+ oxidoreductase (EC 1.2.1.20), encoded by mchi:AN480_25220 or mnv:MNVI_42070 or mph:MLP_24100 or msb:LJ00_16415 or mit:OCO_29010.
- gamma-butyrobetaine + O2 + 2-Oxoglutarate -> D-Carnitine + CO2 + Succinate in the cytosol. 4-Trimethylammoniobutanoate,2-oxoglutarate:oxygen oxidoreductase (3-hydroxylating) (EC 1.14.11.1), encoded by kit:CFP65_5525.
- 2,5-Diaminohexanoate + H2O + NAD <-> 2-Amino-5-oxohexanoate + NADH + NH3 + H+ in the cytosol. 2,5-Diaminohexanoate:NAD+ oxidoreductase (deaminating) (EC 1.4.1.12), encoded by mmal:CKJ54_01475 or mpa:MAP_3576 or mav:MAV_4999 or mdu:MDUV_00200 or mpa:MAP_2013c or myo:OEM_09330 or mir:OCQ_15750 or mmi:MMAR_5250.
- H2O + NADP + 2,5-Diaminohexanoate <-> NADPH + NH3 + H+ + 2-Amino-5-oxohexanoate in the cytosol. 2,5-Diaminohexanoate:NADP+ oxidoreductase (deaminating) (EC 1.4.1.12), encoded by mmal:CKJ54_01475 or mpa:MAP_3576 or mav:MAV_4999 or mdu:MDUV_00200 or mpa:MAP_2013c or myo:OEM_09330 or mir:OCQ_15750 or mmi:MMAR_5250.
- NADPH + O2 + L-Lysine -> N6-Hydroxy-L-lysine + H2O + NADP in the cytosol. L-lysine 6-monooxygenase (NADPH) (EC 1.14.13.59), encoded by chro:CXB49_00465.
- Acetyl-CoA + N6-Hydroxy-L-lysine -> N6-Acetyl-N6-hydroxylysine + CoA in the cytosol. Acetyl-CoA:N6-hydroxy-L-lysine 6-acetyltransferase (EC 2.3.1.102), encoded by srn:A4G23_04769.

Genes: mchi:AN480_25220, mnv:MNVI_42070, mph:MLP_24100, msb:LJ00_16415, mit:OCO_29010, kit:CFP65_5525, mmal:CKJ54_01475, mpa:MAP_3576, mav:MAV_4999, mdu:MDUV_00200, mpa:MAP_2013c, myo:OEM_09330, mir:OCQ_15750, mmi:MMAR_5250, chro:CXB49_00465, srn:A4G23_04769